One subsystem of Path2Models BMID000000141954, a genome-scale metabolic model of Salmonella typhimurium (strain 4/74): 1 reaction and 1 gene.
The model assigns no subsystems; reactions are grouped by the KEGG pathway of their KEGG reaction, so a group may be only a fragment of its pathway. Arrows are two-way because the pipeline did not curate directions.

1. salicylate,NADH:oxygen oxidoreductase (1-hydroxylating, decarboxylating), EC 1.14.13.1
   2 H(+) + NADH(2-) + salicylate + dioxygen ⇌ CO(2) + catechol + H2O + NAD(+)  (intracellular)
   Genes: MetaCyc_GH9O_839_MONOMER

Subsystem: Polycyclic aromatic hydrocarbon degradation